Sulfur metabolism in Kluyveromyces marxianus
Subsystem of The Consensus Genome-Scale Metabolic Model of Kluyveromyces marxianus (LabFisUFV/KmarxianusEthanol), a genome-scale metabolic model of Kluyveromyces marxianus. It holds 3 reactions and 4 genes.

- 3-phospho-5-adenylyl sulfate + H2O → 5-adenylyl sulfate + phosphate in the cytoplasm. 3'-Phospho-5'-adenylyl sulfate 3'-phosphohydrolase (EC 3.1.3.7), encoded by MET22 [KLMA_60279].
- 3-phospho-5-adenylyl sulfate + TRX1 ⇌ adenosine 3',5'-bismonophosphate + H+ + sulphite + TRX1 disulphide in the cytoplasm. adenosine 3',5'-bisphosphate,sulphite:oxidized-thioredoxin oxidoreductase (3'-phosphoadenosine-5'-phosphosulfate -forming) (EC 1.8.4.8), encoded by MET16 [KLMA_70271].
- 3 H+ + 3 NADPH + sulphite → 3 H2O + hydrogen sulfide + 3 NADP(+) in the cytoplasm. hydrogen-sulfide:NADP+ oxidoreductase (EC 1.8.1.2), encoded by MET10 [KLMA_50471] and MET5 [KLMA_40494].